1376.123 (emmamglass/ProbioticsAndWomensHealth): Transport
Organism: Aerococcus urinae
45 reactions.
The model file names no subsystems; reactions are grouped by the subsystem or pathway that their identifiers have in BiGG, VMH, KEGG or MetaCyc, so a group may be only a fragment of its pathway.

- 2 NADPH [cytosol] + O2 [cytosol] + 14 H+ [cytosol] -> 2 H2O [extracellular] + 12 H+ [extracellular] + 2 NADP [cytosol]. Light_rxn_1, no gene assigned.
- Thyminose [extracellular] <-> Thyminose [cytosol]. Trans-Rxnavi-26433.Ce.Brachyexp.2-Deoxyribose_2-Deoxyribose, no gene assigned.
- Mn2+ [extracellular] <-> Mn2+ [cytosol]. manganese transport in via permease (no H+), no gene assigned.
- L-Tryptophan [extracellular] + H2O [extracellular] + ATP [cytosol] -> ADP [cytosol] + Phosphate [cytosol] + L-Tryptophan [cytosol] + H+ [cytosol]. Nonpolar-Amino-Acid-Transporting Atpase (EC 3.6.3.22), no gene assigned.
- 2 L-Methionine [extracellular] + 2 H+ [extracellular] <-> 2 L-Methionine [cytosol] + 2 H+ [cytosol]. Cotransport of L-methionine and H+, no gene assigned.
- Nicotinamide [extracellular] <-> Nicotinamide [cytosol]. Nicotinamide Transport, no gene assigned.
- L-Valine [extracellular] + H2O [extracellular] + ATP [cytosol] -> ADP [cytosol] + Phosphate [cytosol] + H+ [cytosol] + L-Valine [cytosol]. Nonpolar-Amino-Acid-Transporting Atpase (EC 3.6.3.22), no gene assigned.
- PAN [extracellular] <-> PAN [cytosol]. Pantothenate transport via diffusion (extracellular to periplasm), no gene assigned.
- 2 L-Histidine [extracellular] + 2 H+ [extracellular] <-> 2 L-Histidine [cytosol] + 2 H+ [cytosol]. Cotransport of L-histidine and H+, no gene assigned.
- Thiamin [extracellular] + H2O [extracellular] + ATP [cytosol] -> ADP [cytosol] + Phosphate [cytosol] + H+ [cytosol] + Thiamin [cytosol]. Thiamine Transport Via Abc System (EC 7.6.2.p), no gene assigned.
- Sulfite [extracellular] <-> Sulfite [cytosol]. Trans-Rxnbwi-115401.Cm.Maizeexp.So3_So3, no gene assigned.
- Pyridoxol [extracellular] <-> Pyridoxol [cytosol]. Vitamin B6 Transport (Plasma Membrane), no gene assigned.
- Guanosine [extracellular] <-> Guanosine [cytosol]. guanosine transport via diffusion (extracellular to periplasm), no gene assigned.
- Deoxyadenosine [extracellular] <-> Deoxyadenosine [cytosol]. deoxyadenosine transport via diffusion (extracellular to periplasm), no gene assigned.
- H2O [extracellular] + ATP [cytosol] + L-Tyrosine [extracellular] -> ADP [cytosol] + Phosphate [cytosol] + H+ [cytosol] + L-Tyrosine [cytosol]. ATP phosphohydrolase (polar-amino-acid-importing) (EC 3.6.3.21), no gene assigned.
- Riboflavin [extracellular] <-> Riboflavin [cytosol]. Riboflavin permease, no gene assigned.
- 3 H+ [extracellular] + Fumarate [extracellular] <-> 3 H+ [cytosol] + Fumarate [cytosol]. Fumarate transport via proton symport (3 H) (periplasm), no gene assigned.
- BIOT [extracellular] + H2O [extracellular] + ATP [cytosol] -> ADP [cytosol] + Phosphate [cytosol] + H+ [cytosol] + BIOT [cytosol]. Biotin ABC transporter, no gene assigned.
- 2 L-Phenylalanine [extracellular] + 2 H+ [extracellular] <-> 2 L-Phenylalanine [cytosol] + 2 H+ [cytosol]. Cotransport of L-phenylalanine and H+, no gene assigned.
- Thyminose [extracellular] + H2O [extracellular] + ATP [cytosol] -> ADP [cytosol] + Phosphate [cytosol] + H+ [cytosol] + Thyminose [cytosol]. Monosaccharide-Transporting Atpase (EC 3.6.3.17), no gene assigned.
- Citrulline [extracellular] <-> Citrulline [cytosol]. TRANS-RXN-227.cm, no gene assigned.
- L-Proline [extracellular] + L-Glutamate [extracellular] <-> L-Glutamate [cytosol] + L-Proline [cytosol]. -, no gene assigned.
- 2 H+ [extracellular] + 2 L-Leucine [extracellular] <-> 2 H+ [cytosol] + 2 L-Leucine [cytosol]. Cotransport of L-leucine and H+, no gene assigned.
- 2 L-Cysteine [extracellular] + 2 H+ [extracellular] <-> 2 H+ [cytosol] + 2 L-Cysteine [cytosol]. Cotransport of L-cysteine and H+, no gene assigned.
- 2 Na+ [extracellular] + Oxaloacetate [extracellular] + H+ [extracellular] <-> 2 Na+ [cytosol] + CO2 [cytosol] + Pyruvate [cytosol]. Oxaloacetate Decarboxylase (na pump), no gene assigned.
- 3 methymenaquinol 7 [extracellular] + Sulfite [extracellular] <-> 3 methylmenaquinone 7 [cytosol] + 3 H2O [cytosol] + H2S [cytosol]. Sulfite Reductase (methylmenaquinone), no gene assigned.
- Tetrathionate [extracellular] + methymenaquinol 7 [extracellular] <-> 2 H2S2O3 [cytosol] + methylmenaquinone 7 [cytosol]. Tetrathionate Reductase, no gene assigned.
- Folate [extracellular] <-> Folate [cytosol]. Folate Transport (Plasma Membrane), no gene assigned.
- 3-Oxalomalate [extracellular] + 3 H+ [extracellular] <-> 3 H+ [cytosol] + 3-Oxalomalate [cytosol]. 3-Oxalomalate transport via proton symport, no gene assigned.
- Co2+ [extracellular] + H2O [extracellular] + ATP [cytosol] <-> ADP [cytosol] + Phosphate [cytosol] + H+ [cytosol] + Co2+ [cytosol]. Rxnbwi-115367.Ce, no gene assigned.
- 2 Cl- [extracellular] + H+ [extracellular] <-> H+ [cytosol] + 2 Cl- [cytosol]. Chloride/Proton Antiport, no gene assigned.
- D-Fructose [extracellular] <-> D-Fructose [cytosol]. D-fructose transport via diffusion (extracellular to periplasm), no gene assigned.
- Mg [extracellular] <-> Mg [cytosol]. magnesium transport in/out via permease (no H+) (EC 1.A.35.-.-), no gene assigned.
- 3 ADP [cytosol] + 3 Phosphate [extracellular] + 14 H+ [extracellular] <-> 3 H2O [cytosol] + 3 ATP [cytosol] + 11 H+ [cytosol]. Light_rxn_2, no gene assigned.
- Ca2+ [extracellular] <-> Ca2+ [cytosol]. calcium (Ca+2) transport via diffusion (extracellular to periplasm), no gene assigned.
- L-Arginine [extracellular] + L-Glutamine [extracellular] <-> L-Arginine [cytosol] + L-Glutamine [cytosol]. sodium independent glutamine/arginine exchange, no gene assigned.
- 2 Glycine [extracellular] + 2 H+ [extracellular] <-> 2 Glycine [cytosol] + 2 H+ [cytosol]. Cotransport of L-glycine and H+, no gene assigned.
- L-Isoleucine [extracellular] + Na+ [extracellular] <-> L-Isoleucine [cytosol] + Na+ [cytosol]. L-Isoleucine Transport In Via Sodium Symport, no gene assigned.
- 2 L-Alanine [extracellular] + 2 H+ [extracellular] <-> 2 L-Alanine [cytosol] + 2 H+ [cytosol]. Cotransport of L-alanine and H+, no gene assigned.
- L-Aspartate [extracellular] + H+ [extracellular] <-> L-Aspartate [cytosol] + H+ [cytosol]. Trans-Rxnbwi-115637.Ce.Maizeexp.L-Aspartate_L-Aspartate, no gene assigned.
- 2 L-Serine [extracellular] + 2 H+ [extracellular] <-> 2 L-Serine [cytosol] + 2 H+ [cytosol]. Cotransport of L-serine and H+, no gene assigned.
- L-Lysine [extracellular] + H+ [extracellular] <-> L-Lysine [cytosol] + H+ [cytosol]. L-Lysine Transport Out Via Proton Antiport Reversible, no gene assigned.
- L-Asparagine [extracellular] <-> L-Asparagine [cytosol]. Trans-Rxnbwi-115362.Ce.Maizeexp.Asn_Asn, no gene assigned.
- L-Threonine [extracellular] + Na+ [extracellular] <-> L-Threonine [cytosol] + Na+ [cytosol]. L-threonine  via sodium symport (periplasm), no gene assigned.
- D-Glucose [extracellular] + Phosphoenolpyruvate [cytosol] -> Pyruvate [cytosol] + D-glucose-6-phosphate [cytosol]. D-Glucose Transport Via Pep:Pyr Pts, no gene assigned.